One subsystem of AGORA2 Pseudomonas aeruginosa PAO579, a genome-scale metabolic model of Pseudomonas aeruginosa PAO579, version 2.01: 143 reactions and 55 genes (part 2 of 2).
Reactions are grouped by the subsystem they have in other AGORA2 strains.

77. acyl-CoA dehydrogenase (tetradecanoyl-CoA), EC 1.3.3.6, 1.3.8.7, 1.3.8.8
   Flavin adenine dinucleotide oxidized + Tetradecanoyl-CoA (n-C14:0CoA) <=> Flavin adenine dinucleotide reduced + trans-Tetradec-2-enoyl-CoA  (cytoplasm)
   Genes: A161_RS39790

78. acyl-CoA dehydrogenase (tetradecanoyl-CoA), reversed, EC 1.3.8.7, 1.3.8.8
   proton + Nicotinamide adenine dinucleotide - reduced + trans-Tetradec-2-enoyl-CoA => Nicotinamide adenine dinucleotide + Tetradecanoyl-CoA (n-C14:0CoA)  (cytoplasm)
   Genes: A161_RS40765 or A161_RS36165 or A161_RS38635 or A161_RS41905
   MetaNetX MNXR421

79. 3-hydroxyacyl-CoA dehydratase (3-hydroxytetradecanoyl-CoA), EC 4.2.1.17
   (S)-3-Hydroxytetradecanoyl-CoA <=> Water + trans-Tetradec-2-enoyl-CoA  (cytoplasm)
   Genes: WP_003114532.1 or WP_003093932.1 or A161_RS49660 or WP_003091874.1 or A161_RS42045 or WP_003087972.1 or WP_003114421.1 or WP_003104155.1 or A161_RS34695 or A161_RS41650 or WP_016562186.1 or A161_RS45065 or WP_003114596.1 or WP_003114169.1 or A161_RS53035 or A161_RS42925 or A161_RS54090 or WP_003086719.1 or WP_003086299.1 or WP_003087759.1 or WP_003085498.1
   MetaNetX MNXR1870

80. C160 Fatty Acid Activation, EC 6.2.1.3
   ATP + Coenzyme A + Hexadecanoate (n-C16:0) => AMP + Palmitoyl-CoA (n-C16:0CoA) + Diphosphate  (cytoplasm)
   Genes: A161_RS44415 or A161_RS36575 or WP_003103012.1 or A161_RS44410 or A161_RS47240 or WP_003091644.1 or A161_RS40550 or A161_RS42305 or WP_003091643.1

81. acyl-CoA dehydrogenase (hexadecanoyl-CoA), EC 1.3.3.6, 1.3.8.7, 1.3.8.8
   Flavin adenine dinucleotide oxidized + Palmitoyl-CoA (n-C16:0CoA) <=> Flavin adenine dinucleotide reduced + trans-Hexadec-2-enoyl-CoA  (cytoplasm)
   Genes: A161_RS39790

82. acyl-CoA dehydrogenase (hexadecanoyl-CoA), irreversible, EC 1.3.8.7, 1.3.8.8
   proton + trans-Hexadec-2-enoyl-CoA + Nicotinamide adenine dinucleotide - reduced => Nicotinamide adenine dinucleotide + Palmitoyl-CoA (n-C16:0CoA)  (cytoplasm)
   Genes: A161_RS36165 or A161_RS38635 or A161_RS41905 or A161_RS40765
   MetaNetX MNXR423

83. 3-hydroxyacyl-CoA dehydratase (3-hydroxyhexadecanoyl-CoA), EC 4.2.1.17
   (S)-3-Hydroxyhexadecanoyl-CoA <=> Water + trans-Hexadec-2-enoyl-CoA  (cytoplasm)
   Genes: WP_003114532.1 or WP_003091874.1 or WP_003093932.1 or A161_RS49660 or WP_016562186.1 or A161_RS41650 or A161_RS45065 or WP_003114421.1 or WP_003087972.1 or A161_RS42045 or A161_RS34695 or WP_003104155.1 or A161_RS42925 or WP_003086719.1 or A161_RS54090 or WP_003114596.1 or WP_003114169.1 or A161_RS53035 or WP_003087759.1 or WP_003086299.1 or WP_003085498.1
   MetaNetX MNXR1871

84. Fatty-Acid- Coenzyme A Ligase (Hexadecenoate)
   ATP + Coenzyme A + Hexadecenoate (n-C16:1) <=> AMP + Hexadecenoyl-CoA (n-C16:1CoA) + Diphosphate  (cytoplasm)
   Genes: A161_RS44415 or WP_003091644.1 or A161_RS36575 or WP_003103012.1 or A161_RS44410 or A161_RS47240 or A161_RS40550 or A161_RS42305 or WP_003091643.1
   MetaNetX MNXR99156

85. C180 Fatty Acid Activation, EC 6.2.1.3
   ATP + Coenzyme A + octadecanoate (n-C18:0) => AMP + Diphosphate + Stearoyl-CoA (n-C18:0CoA)  (cytoplasm)
   Genes: WP_003091644.1 or A161_RS44410 or WP_003103012.1 or A161_RS47240 or A161_RS36575 or A161_RS44415 or WP_003091643.1 or A161_RS42305 or A161_RS40550

86. C181 Fatty Acid Activation, EC 6.2.1.3
   ATP + Coenzyme A + octadecenoate (n-C18:1) => AMP + Octadecenoyl-CoA (n-C18:1CoA) + Diphosphate  (cytoplasm)
   Genes: A161_RS44415 or WP_003091644.1 or A161_RS36575 or A161_RS44410 or WP_003103012.1 or A161_RS47240 or A161_RS40550 or A161_RS42305 or WP_003091643.1

87. fatty-acid--CoA ligase (ANTEISO15), EC 6.2.1.3
   ATP + Coenzyme A + Fatty acid (Anteiso-C15:0) <=> fa4coa,Anteiso-C15:0 CoA Anteisopentadecanoyl-CoA + AMP + Diphosphate  (cytoplasm)
   Genes: A161_RS44415 or WP_003091644.1 or A161_RS36575 or A161_RS44410 or WP_003103012.1 or A161_RS47240 or A161_RS40550 or A161_RS42305 or WP_003091643.1
   MetaNetX MNXR27602

88. fatty-acid--CoA ligase (ANTEISO17), EC 6.2.1.3
   ATP + Coenzyme A + Fatty acid (Anteiso-C17:0) <=> fa12coa,Anteiso-C17:0 CoA Anteisoheptadecanoyl-CoA + AMP + Diphosphate  (cytoplasm)
   Genes: A161_RS44415 or WP_003091644.1 or A161_RS36575 or A161_RS47240 or WP_003103012.1 or A161_RS44410 or A161_RS40550 or A161_RS42305 or WP_003091643.1
   MetaNetX MNXR27605

89. fatty-acid--CoA ligase (ISO14), EC 6.2.1.3
   ATP + Coenzyme A + Fatty acid (Iso-C14:0) <=> AMP + fa1coa,Iso-C14:0 CoA Isotetradecanoyl-CoA + Diphosphate  (cytoplasm)
   Genes: A161_RS44415 or WP_003091644.1 or WP_003103012.1 or A161_RS47240 or A161_RS44410 or A161_RS36575 or A161_RS40550 or WP_003091643.1 or A161_RS42305
   MetaNetX MNXR27601

90. fatty-acid--CoA ligase (ISO15), EC 6.2.1.3
   ATP + Coenzyme A + Fatty acid (Iso-C15:0) <=> AMP + fa3coa,Iso-C15:0 CoA Isopentadecanoyl-CoA + Diphosphate  (cytoplasm)
   Genes: A161_RS42305 or WP_003091643.1 or A161_RS40550 or A161_RS36575 or WP_003103012.1 or A161_RS47240 or A161_RS44410 or WP_003091644.1 or A161_RS44415
   MetaNetX MNXR27603

91. fatty-acid--CoA ligase (ISO16), EC 6.2.1.3
   ATP + Coenzyme A + Fatty acid (iso-C16:0) <=> AMP + fa6coa,Iso-C16:0 CoA Isohexadecanoyl-CoA + Diphosphate  (cytoplasm)
   Genes: A161_RS44415 or WP_003091644.1 or WP_003103012.1 or A161_RS44410 or A161_RS47240 or A161_RS36575 or A161_RS40550 or WP_003091643.1 or A161_RS42305
   MetaNetX MNXR27604

92. fatty-acid--CoA ligase (ISO17), EC 6.2.1.3
   ATP + Coenzyme A + Fatty acid (Iso-C17:0) <=> AMP + fa11coa, Iso-C17:0 CoA Isoheptadecanoyl-CoA + Diphosphate  (cytoplasm)
   Genes: WP_003091643.1 or A161_RS42305 or A161_RS40550 or WP_003091644.1 or A161_RS47240 or WP_003103012.1 or A161_RS44410 or A161_RS36575 or A161_RS44415
   MetaNetX MNXR27606

93. fatty-acid-CoA ligase (isobutyrate), EC 6.2.1.3
   ATP + Coenzyme A + Isobutyrate, 2-Methylpropanoate => AMP + isobutyryl-CoA(4-) + Diphosphate  (cytoplasm)

94. fatty-acid-CoA ligase (isovalerate), EC 6.2.1.3
   ATP + Coenzyme A + Isovalerate, 3-Methylbutanoate => AMP + Isovaleryl-CoA + Diphosphate  (cytoplasm)

95. 3-hydroxyacyl-CoA dehydrogenase (acetoacetyl-CoA), EC 1.1.1.35
   Acetoacetyl-CoA + proton + Nicotinamide adenine dinucleotide - reduced <=> (S)-3-hydroxybutanoyl-CoA(4-) + Nicotinamide adenine dinucleotide  (cytoplasm)
   Genes: ((A161_RS37180 or A161_RS32200) and (A161_RS37180 or WP_003113884.1 or WP_003114595.1 or A161_RS55105 or A161_RS36630 or A161_RS42925 or WP_003114059.1 or A161_RS54090 or WP_003100703.1 or A161_RS40535)) or A161_RS40535 or WP_003100703.1 or A161_RS54090 or WP_003114059.1 or A161_RS42925 or A161_RS36630 or WP_003114595.1 or A161_RS55105 or WP_003113884.1 or A161_RS37180
   MetaNetX MNXR2899

96. 3-hydroxyacyl-CoA dehydratase (3-hydroxybutanoyl-CoA), EC 4.2.1.17
   (S)-3-hydroxybutanoyl-CoA(4-) <=> crotonoyl-CoA(4-) + Water  (cytoplasm)
   Genes: WP_003086299.1 or WP_003087759.1 or WP_003085498.1 or A161_RS42925 or WP_003086719.1 or A161_RS54090 or WP_003114169.1 or WP_003114596.1 or A161_RS53035 or A161_RS41650 or WP_016562186.1 or A161_RS45065 or A161_RS42045 or WP_003087972.1 or WP_003114421.1 or WP_003104155.1 or A161_RS34695 or WP_003114532.1 or A161_RS49660 or WP_003093932.1 or WP_003091874.1
   MetaNetX MNXR1863

97. 3-hydroxyacyl-CoA dehydrogenase (3-oxohexanoyl-CoA), EC 1.1.1.35
   3-Oxohexanoyl-CoA + proton + Nicotinamide adenine dinucleotide - reduced <=> (S)-3-Hydroxyhexanoyl-CoA + Nicotinamide adenine dinucleotide  (cytoplasm)
   Genes: ((A161_RS40535 or WP_003100703.1 or A161_RS54090 or A161_RS42925 or WP_003114059.1 or A161_RS36630 or A161_RS55105 or WP_003114595.1 or A161_RS37180 or WP_003113884.1) and (A161_RS37180 or A161_RS32200)) or A161_RS37180 or WP_003113884.1 or A161_RS55105 or WP_003114595.1 or A161_RS36630 or A161_RS42925 or WP_003114059.1 or A161_RS54090 or WP_003100703.1 or A161_RS40535
   MetaNetX MNXR2901

98. 3-hydroxyacyl-CoA dehydrogenase (3-oxooctanoyl-CoA), EC 1.1.1.35
   3-Oxooctanoyl-CoA + proton + Nicotinamide adenine dinucleotide - reduced <=> (S)-3-Hydroxyoctanoyl-CoA + Nicotinamide adenine dinucleotide  (cytoplasm)
   Genes: ((WP_003100703.1 or A161_RS40535 or A161_RS42925 or WP_003114059.1 or A161_RS54090 or WP_003114595.1 or A161_RS55105 or A161_RS36630 or WP_003113884.1 or A161_RS37180) and (A161_RS37180 or A161_RS32200)) or A161_RS36630 or WP_003114595.1 or A161_RS55105 or WP_003113884.1 or A161_RS37180 or A161_RS40535 or WP_003100703.1 or A161_RS54090 or WP_003114059.1 or A161_RS42925
   MetaNetX MNXR2902

99. 3-hydroxyacyl-CoA dehydratase (3-hydroxyoctanoyl-CoA), EC 4.2.1.17
   (S)-3-Hydroxyoctanoyl-CoA <=> Water + trans-Oct-2-enoyl-CoA  (cytoplasm)
   Genes: A161_RS53035 or WP_003114596.1 or WP_003114169.1 or WP_003086719.1 or A161_RS54090 or A161_RS42925 or WP_003085498.1 or WP_003087759.1 or WP_003086299.1 or WP_003091874.1 or WP_003093932.1 or A161_RS49660 or WP_003114532.1 or A161_RS34695 or WP_003104155.1 or WP_003114421.1 or WP_003087972.1 or A161_RS42045 or A161_RS45065 or WP_016562186.1 or A161_RS41650
   MetaNetX MNXR1867

100. acyl-CoA dehydrogenase (octanoyl-CoA), EC 1.3.3.6, 1.3.8.7, 1.3.8.8
   Flavin adenine dinucleotide oxidized + Octanoyl-CoA (n-C8:0CoA) <=> Flavin adenine dinucleotide reduced + trans-Oct-2-enoyl-CoA  (cytoplasm)
   Genes: A161_RS39790

101. acyl-CoA dehydrogenase (octanoyl-CoA), reversed, EC 1.3.8.7, 1.3.8.8
   proton + Nicotinamide adenine dinucleotide - reduced + trans-Oct-2-enoyl-CoA => Nicotinamide adenine dinucleotide + Octanoyl-CoA (n-C8:0CoA)  (cytoplasm)
   Genes: A161_RS38635 or A161_RS36165 or A161_RS41905 or A161_RS40765
   MetaNetX MNXR415

102. 3-hydroxyacyl-CoA dehydrogenase (3-oxodecanoyl-CoA), EC 1.1.1.35
   3-Oxodecanoyl-CoA + proton + Nicotinamide adenine dinucleotide - reduced <=> (S)-3-Hydroxydecanoyl-CoA + Nicotinamide adenine dinucleotide  (cytoplasm)
   Genes: ((A161_RS37180 or A161_RS32200) and (A161_RS37180 or WP_003113884.1 or WP_003114595.1 or A161_RS55105 or A161_RS36630 or A161_RS42925 or WP_003114059.1 or A161_RS54090 or WP_003100703.1 or A161_RS40535)) or A161_RS40535 or WP_003100703.1 or A161_RS54090 or A161_RS42925 or WP_003114059.1 or A161_RS36630 or A161_RS55105 or WP_003114595.1 or WP_003113884.1 or A161_RS37180
   MetaNetX MNXR2903

103. 3-hydroxyacyl-CoA dehydratase (3-hydroxydecanoyl-CoA), EC 4.2.1.17
   (S)-3-Hydroxydecanoyl-CoA <=> trans-Dec-2-enoyl-CoA + Water  (cytoplasm)
   Genes: WP_003093932.1 or WP_003091874.1 or A161_RS49660 or WP_003114532.1 or A161_RS34695 or WP_003104155.1 or WP_003114421.1 or WP_003087972.1 or A161_RS42045 or A161_RS45065 or WP_016562186.1 or A161_RS41650 or A161_RS53035 or WP_003114169.1 or WP_003114596.1 or WP_003086719.1 or A161_RS54090 or A161_RS42925 or WP_003085498.1 or WP_003087759.1 or WP_003086299.1
   MetaNetX MNXR1868

104. acyl-CoA dehydrogenase (decanoyl-CoA), EC 1.3.99.3
   Decanoyl-CoA (n-C10:0CoA) + Flavin adenine dinucleotide oxidized <=> trans-Dec-2-enoyl-CoA + Flavin adenine dinucleotide reduced  (cytoplasm)
   Genes: A161_RS39790

105. acyl-CoA dehydrogenase (decanoyl-CoA), reversed, EC 1.3.8.7, 1.3.8.8
   trans-Dec-2-enoyl-CoA + proton + Nicotinamide adenine dinucleotide - reduced => Decanoyl-CoA (n-C10:0CoA) + Nicotinamide adenine dinucleotide  (cytoplasm)
   Genes: A161_RS41905 or A161_RS38635 or A161_RS36165 or A161_RS40765
   MetaNetX MNXR417

106. 3-hydroxyacyl-CoA dehydrogenase (3-oxododecanoyl-CoA), EC 1.1.1.35
   3-Oxododecanoyl-CoA + proton + Nicotinamide adenine dinucleotide - reduced <=> (S)-3-Hydroxydodecanoyl-CoA + Nicotinamide adenine dinucleotide  (cytoplasm)
   Genes: ((A161_RS55105 or WP_003114595.1 or A161_RS36630 or A161_RS37180 or WP_003113884.1 or WP_003100703.1 or A161_RS40535 or WP_003114059.1 or A161_RS42925 or A161_RS54090) and (A161_RS37180 or A161_RS32200)) or WP_003114595.1 or A161_RS55105 or A161_RS36630 or A161_RS37180 or WP_003113884.1 or WP_003100703.1 or A161_RS40535 or A161_RS42925 or WP_003114059.1 or A161_RS54090
   MetaNetX MNXR2904

107. 3-hydroxyacyl-CoA dehydratase (3-hydroxydodecanoyl-CoA), EC 4.2.1.17
   (S)-3-Hydroxydodecanoyl-CoA <=> trans-Dodec-2-enoyl-CoA + Water  (cytoplasm)
   Genes: A161_RS53035 or WP_003114596.1 or WP_003114169.1 or A161_RS54090 or WP_003086719.1 or A161_RS42925 or WP_003085498.1 or WP_003086299.1 or WP_003087759.1 or WP_003091874.1 or WP_003093932.1 or A161_RS49660 or WP_003114532.1 or WP_003104155.1 or A161_RS34695 or A161_RS42045 or WP_003087972.1 or WP_003114421.1 or A161_RS45065 or A161_RS41650 or WP_016562186.1
   MetaNetX MNXR1869

108. acyl-CoA dehydrogenase (dodecanoyl-CoA), EC 1.3.3.6, 1.3.8.7, 1.3.8.8
   Dodecanoyl-CoA (n-C12:0CoA) + Flavin adenine dinucleotide oxidized <=> trans-Dodec-2-enoyl-CoA + Flavin adenine dinucleotide reduced  (cytoplasm)
   Genes: A161_RS39790

109. acyl-CoA dehydrogenase (dodecanoyl-CoA), reversed, EC 1.3.8.7, 1.3.8.8
   trans-Dodec-2-enoyl-CoA + proton + Nicotinamide adenine dinucleotide - reduced => Dodecanoyl-CoA (n-C12:0CoA) + Nicotinamide adenine dinucleotide  (cytoplasm)
   Genes: A161_RS40765 or A161_RS41905 or A161_RS36165 or A161_RS38635
   MetaNetX MNXR419

110. 3-hydroxyacyl-CoA dehydrogenase (3-oxotetradecanoyl-CoA), EC 1.1.1.35
   3-Oxotetradecanoyl-CoA + proton + Nicotinamide adenine dinucleotide - reduced <=> (S)-3-Hydroxytetradecanoyl-CoA + Nicotinamide adenine dinucleotide  (cytoplasm)
   Genes: ((A161_RS37180 or WP_003113884.1 or A161_RS55105 or WP_003114595.1 or A161_RS36630 or WP_003114059.1 or A161_RS42925 or A161_RS54090 or WP_003100703.1 or A161_RS40535) and (A161_RS32200 or A161_RS37180)) or A161_RS36630 or A161_RS55105 or WP_003114595.1 or WP_003113884.1 or A161_RS37180 or A161_RS40535 or WP_003100703.1 or A161_RS54090 or WP_003114059.1 or A161_RS42925
   MetaNetX MNXR2905

111. 3-hydroxyacyl-CoA dehydrogenase (3-oxohexadecanoyl-CoA), EC 1.1.1.35
   3-oxopalmitoyl-CoA(4-) + proton + Nicotinamide adenine dinucleotide - reduced <=> (S)-3-Hydroxyhexadecanoyl-CoA + Nicotinamide adenine dinucleotide  (cytoplasm)
   Genes: ((A161_RS32200 or A161_RS37180) and (WP_003113884.1 or A161_RS37180 or WP_003114595.1 or A161_RS55105 or A161_RS36630 or WP_003114059.1 or A161_RS42925 or A161_RS54090 or WP_003100703.1 or A161_RS40535)) or A161_RS36630 or A161_RS55105 or WP_003114595.1 or WP_003113884.1 or A161_RS37180 or A161_RS40535 or WP_003100703.1 or A161_RS54090 or A161_RS42925 or WP_003114059.1
   MetaNetX MNXR2906

112. 3-hydroxyadipyl-CoA dehydrogenase (NADH), EC 1.1.1.35
   (3S)-3-Hydroxyadipyl-CoA + Nicotinamide adenine dinucleotide => proton + Nicotinamide adenine dinucleotide - reduced + 3-Oxoadipyl-CoA  (cytoplasm)
   Genes: ((A161_RS42925 or WP_003114059.1 or A161_RS54090 or WP_003100703.1 or A161_RS40535 or WP_003113884.1 or A161_RS37180 or A161_RS55105 or WP_003114595.1 or A161_RS36630) and (A161_RS32200 or A161_RS37180)) or WP_003113884.1 or A161_RS37180 or WP_003114595.1 or A161_RS55105 or A161_RS36630 or WP_003114059.1 or A161_RS42925 or A161_RS54090 or WP_003100703.1 or A161_RS40535
   MetaNetX MNXR60328

113. beta-ketoacyl-ACP synthase, EC 2.3.1.41
   Acetyl-ACP + proton + Malonyl-[acyl-carrier protein] => acyl carrier protein + Acetoacetyl-ACP + Carbon dioxide  (cytoplasm)
   Genes: ((A161_RS42675 or A161_RS54015) and (A161_RS44590 or A161_RS44345)) or A161_RS36535 or WP_024082598.1 or WP_003113896.1
   MetaNetX MNXR83172

114. 3-oxoacyl-[acyl-carrier-protein] reductase (n-C4:0), EC 1.1.1.100
   Acetoacetyl-ACP + proton + Nicotinamide adenine dinucleotide phosphate - reduced <=> (3R)-3-Hydroxyacyl-[acyl-carrier protein] + Nicotinamide adenine dinucleotide phosphate  (cytoplasm)
   Genes: A161_RS42685 or A161_RS52045
   MetaNetX MNXR74285

115. 3-hydroxyacyl-[acyl-carrier-protein] dehydratase (n-C4:0), EC 4.2.1.59
   (3R)-3-Hydroxyacyl-[acyl-carrier protein] => But-2-enoyl-[acyl-carrier protein] + Water  (cytoplasm)
   MetaNetX MNXR71008

116. enoyl-[acyl-carrier-protein] reductase (NADH) (n-C4:0), EC 1.3.1.9
   But-2-enoyl-[acyl-carrier protein] + proton + Nicotinamide adenine dinucleotide - reduced => Butyryl-ACP (n-C4:0ACP) + Nicotinamide adenine dinucleotide  (cytoplasm)
   Genes: A161_RS37570

117. 3-oxoacyl-[acyl-carrier-protein] synthase (n-C6:0), EC 2.3.1.41
   Butyryl-ACP (n-C4:0ACP) + proton + Malonyl-[acyl-carrier protein] => 3-Oxohexanoyl-[acyl-carrier protein] + acyl carrier protein + Carbon dioxide  (cytoplasm)
   Genes: ((A161_RS54015 or A161_RS42675) and (A161_RS44345 or A161_RS44590)) or A161_RS36535 or WP_024082598.1 or WP_003113896.1
   MetaNetX MNXR81385

118. 3-oxoacyl-[acyl-carrier-protein] reductase (n-C6:0), EC 1.1.1.100
   3-Oxohexanoyl-[acyl-carrier protein] + proton + Nicotinamide adenine dinucleotide phosphate - reduced <=> (R)-3-Hydroxyhexanoyl-[acyl-carrier protein] + Nicotinamide adenine dinucleotide phosphate  (cytoplasm)
   Genes: A161_RS42685 or A161_RS52045
   MetaNetX MNXR68190

119. 3-hydroxyacyl-[acyl-carrier-protein] dehydratase (n-C6:0), EC 4.2.1.59
   (R)-3-Hydroxyhexanoyl-[acyl-carrier protein] => Water + trans-Hex-2-enoyl-[acyl-carrier protein]  (cytoplasm)
   MetaNetX MNXR68177

120. enoyl-[acyl-carrier-protein] reductase (NADH) (n-C6:0), EC 1.3.1.9
   proton + Nicotinamide adenine dinucleotide - reduced + trans-Hex-2-enoyl-[acyl-carrier protein] => Hexanoyl-ACP (n-C6:0ACP) + Nicotinamide adenine dinucleotide  (cytoplasm)
   Genes: A161_RS37570
   MetaNetX MNXR68780

121. 3-oxoacyl-[acyl-carrier-protein] synthase (n-C8:0), EC 2.3.1.41
   proton + Hexanoyl-ACP (n-C6:0ACP) + Malonyl-[acyl-carrier protein] => 3-Oxooctanoyl-[acyl-carrier protein] + acyl carrier protein + Carbon dioxide  (cytoplasm)
   Genes: ((A161_RS42675 or A161_RS54015) and (A161_RS44345 or A161_RS44590)) or A161_RS36535 or WP_024082598.1 or WP_003113896.1
   MetaNetX MNXR81386

122. 3-oxoacyl-[acyl-carrier-protein] reductase (n-C8:0), EC 1.1.1.100
   3-Oxooctanoyl-[acyl-carrier protein] + proton + Nicotinamide adenine dinucleotide phosphate - reduced <=> (R)-3-Hydroxyoctanoyl-[acyl-carrier protein] + Nicotinamide adenine dinucleotide phosphate  (cytoplasm)
   Genes: A161_RS52045 or A161_RS42685
   MetaNetX MNXR68191

123. 3-hydroxyacyl-[acyl-carrier-protein] dehydratase (n-C8:0), EC 4.2.1.59
   (R)-3-Hydroxyoctanoyl-[acyl-carrier protein] => Water + trans-Oct-2-enoyl-[acyl-carrier protein]  (cytoplasm)
   MetaNetX MNXR68178

124. enoyl-[acyl-carrier-protein] reductase (NADH) (n-C8:0), EC 1.3.1.9
   proton + Nicotinamide adenine dinucleotide - reduced + trans-Oct-2-enoyl-[acyl-carrier protein] => Nicotinamide adenine dinucleotide + Octanoyl-ACP (n-C8:0ACP)  (cytoplasm)
   Genes: A161_RS37570
   MetaNetX MNXR68782

125. 3-oxoacyl-[acyl-carrier-protein] synthase (n-C10:0), EC 2.3.1.41
   proton + Malonyl-[acyl-carrier protein] + Octanoyl-ACP (n-C8:0ACP) => 3-Oxodecanoyl-[acyl-carrier protein] + acyl carrier protein + Carbon dioxide  (cytoplasm)
   Genes: ((A161_RS44345 or A161_RS44590) and (A161_RS42675 or A161_RS54015)) or A161_RS36535 or WP_024082598.1 or WP_003113896.1
   MetaNetX MNXR81380

126. 3-oxoacyl-[acyl-carrier-protein] reductase (n-C10:0), EC 1.1.1.100
   3-Oxodecanoyl-[acyl-carrier protein] + proton + Nicotinamide adenine dinucleotide phosphate - reduced <=> (R)-3-Hydroxydecanoyl-[acyl-carrier protein] + Nicotinamide adenine dinucleotide phosphate  (cytoplasm)
   Genes: A161_RS42685 or A161_RS52045
   MetaNetX MNXR68183

127. 3-hydroxyacyl-[acyl-carrier-protein] dehydratase (n-C10:0), EC 4.2.1.59
   (R)-3-Hydroxydecanoyl-[acyl-carrier protein] => Water + trans-Dec-2-enoyl-[acyl-carrier protein]  (cytoplasm)
   MetaNetX MNXR68167

128. enoyl-[acyl-carrier-protein] reductase (NADH) (n-C10:0), EC 1.3.1.9
   proton + Nicotinamide adenine dinucleotide - reduced + trans-Dec-2-enoyl-[acyl-carrier protein] => Decanoyl-ACP (n-C10:0ACP) + Nicotinamide adenine dinucleotide  (cytoplasm)
   Genes: A161_RS37570
   MetaNetX MNXR68768

129. 3-oxoacyl-[acyl-carrier-protein] synthase (n-C12:0), EC 2.3.1.41
   Decanoyl-ACP (n-C10:0ACP) + proton + Malonyl-[acyl-carrier protein] => 3-Oxododecanoyl-[acyl-carrier protein] + acyl carrier protein + Carbon dioxide  (cytoplasm)
   Genes: ((A161_RS42675 or A161_RS54015) and (A161_RS44345 or A161_RS44590)) or A161_RS36535 or WP_024082598.1 or WP_003113896.1
   MetaNetX MNXR81381

130. 3-oxoacyl-[acyl-carrier-protein] reductase (n-C12:0), EC 1.1.1.100
   3-Oxododecanoyl-[acyl-carrier protein] + proton + Nicotinamide adenine dinucleotide phosphate - reduced <=> (R)-3-Hydroxydodecanoyl-[acyl-carrier protein] + Nicotinamide adenine dinucleotide phosphate  (cytoplasm)
   Genes: A161_RS42685 or A161_RS52045
   MetaNetX MNXR68184

131. 3-hydroxyacyl-[acyl-carrier-protein] dehydratase (n-C12:0), EC 4.2.1.59
   (R)-3-Hydroxydodecanoyl-[acyl-carrier protein] => Water + trans-Dodec-2-enoyl-[acyl-carrier protein]  (cytoplasm)
   MetaNetX MNXR68168

132. enoyl-[acyl-carrier-protein] reductase (NADH) (n-C12:0), EC 1.3.1.9
   proton + Nicotinamide adenine dinucleotide - reduced + trans-Dodec-2-enoyl-[acyl-carrier protein] => Dodecanoyl-ACP (n-C12:0ACP) + Nicotinamide adenine dinucleotide  (cytoplasm)
   Genes: A161_RS37570
   MetaNetX MNXR68770

133. 3-oxoacyl-[acyl-carrier-protein] synthase (n-C14:0), EC 2.3.1.41
   Dodecanoyl-ACP (n-C12:0ACP) + proton + Malonyl-[acyl-carrier protein] => 3-Oxotetradecanoyl-[acyl-carrier protein] + acyl carrier protein + Carbon dioxide  (cytoplasm)
   Genes: ((A161_RS54015 or A161_RS42675) and (A161_RS44345 or A161_RS44590)) or A161_RS36535 or WP_003113896.1 or WP_024082598.1
   MetaNetX MNXR81382

134. 3-oxoacyl-[acyl-carrier-protein] reductase (n-C14:0), EC 1.1.1.100
   3-Oxotetradecanoyl-[acyl-carrier protein] + proton + Nicotinamide adenine dinucleotide phosphate - reduced <=> (R)-3-Hydroxytetradecanoyl-[acyl-carrier protein] + Nicotinamide adenine dinucleotide phosphate  (cytoplasm)
   Genes: A161_RS52045 or A161_RS42685
   MetaNetX MNXR68185

135. 3-hydroxyacyl-[acyl-carrier-protein] dehydratase (n-C14:0), EC 4.2.1.59
   (R)-3-Hydroxytetradecanoyl-[acyl-carrier protein] => Water + trans-Tetradec-2-enoyl-[acyl-carrier protein]  (cytoplasm)
   MetaNetX MNXR68170

136. enoyl-[acyl-carrier-protein] reductase (NADH) (n-C14:0), EC 1.3.1.9
   proton + Nicotinamide adenine dinucleotide - reduced + trans-Tetradec-2-enoyl-[acyl-carrier protein] => Myristoyl-ACP (n-C14:0ACP) + Nicotinamide adenine dinucleotide  (cytoplasm)
   Genes: A161_RS37570
   MetaNetX MNXR68773

137. 3-oxoacyl-[acyl-carrier-protein] synthase (n-C16:0), EC 2.3.1.41
   proton + Malonyl-[acyl-carrier protein] + Myristoyl-ACP (n-C14:0ACP) => 3-Oxohexadecanoyl-[acyl-carrier protein] + acyl carrier protein + Carbon dioxide  (cytoplasm)
   Genes: ((A161_RS42675 or A161_RS54015) and (A161_RS44345 or A161_RS44590)) or A161_RS36535 or WP_003113896.1 or WP_024082598.1
   MetaNetX MNXR81383

138. 3-oxoacyl-[acyl-carrier-protein] reductase (n-C16:0), EC 1.1.1.100
   3-Oxohexadecanoyl-[acyl-carrier protein] + proton + Nicotinamide adenine dinucleotide phosphate - reduced <=> R-3-hydroxypalmitoyl-[acyl-carrier protein] + Nicotinamide adenine dinucleotide phosphate  (cytoplasm)
   Genes: A161_RS52045 or A161_RS42685
   MetaNetX MNXR68186

139. Palmitoyl Coenzyme A Hydrolase
   docosanoylcoa + Water <=> Coenzyme A + Behenic acid + proton  (cytoplasm)
   Genes: A161_RS46080
   MetaNetX MNXR103463

140. Palmitoyl Coenzyme A Hydrolase, EC 3.1.2.2
   Water + tetracosanoyl-CoA (n-C24:0CoA) <=> Coenzyme A + proton + lignocerate  (cytoplasm)
   Genes: A161_RS46080

141. RE3237
   Water + nervonyl coenzyme A <=> Coenzyme A + proton + nervonate  (cytoplasm)
   Genes: A161_RS46080
   MetaNetX MNXR103843

142. RE3238
   11-cis-eicosenoyl-CoA + Water <=> Eicosenoic acid + Coenzyme A + proton  (cytoplasm)
   Genes: A161_RS46080
   MetaNetX MNXR103844

143. RE3239
   cis-13-docosenoyl-CoA + Water <=> Coenzyme A + docosenoic acid (C22:1) + proton  (cytoplasm)
   Genes: A161_RS46080
   MetaNetX MNXR103845

Subsystem: Fatty acid synthesis